Transport, Outer Membrane Porin in Leptotrichia goodfellowii DSM 19756
Subsystem of EMBL GEMs Leptotrichia goodfellowii DSM 19756, a genome-scale metabolic model of Leptotrichia goodfellowii DSM 19756. It holds 67 reactions and 3 genes.
The model file names no subsystems; reactions are grouped by the subsystem or pathway that their identifiers have in BiGG, VMH, KEGG or MetaCyc, so a group may be only a fragment of its pathway.

1. 2,3-diaminopropionate transport via diffusion (23DAPPAtex)
   2,3-diaminopropionate [extracellular space] ⇌ 2,3-diaminopropionate [periplasm]

2. N-Acetyl-D-glucosamine transport via diffusion (extracellular to periplasm) (ACGAtex)
   N-Acetyl-D-glucosamine [extracellular space] ⇌ N-Acetyl-D-glucosamine [periplasm]

3. Acetate transport via diffusion (extracellular to periplasm) (ACtex)
   Acetate [extracellular space] ⇌ Acetate [periplasm]
   Genes: WP_026737259.1 or WP_081724220.1

4. L-alanine transport via diffusion (extracellular to periplasm) (ALAtex)
   L-Alanine [extracellular space] ⇌ L-Alanine [periplasm]

5. Allose transport via diffusion (extracellular to periplasm) (ALLtex)
   D-Allose [extracellular space] ⇌ D-Allose [periplasm]

6. Arbutin transport via diffusion (extracellular to periplasm) (ARBTtex)
   Arbutin [extracellular space] → Arbutin [periplasm]

7. L-arginine transport via diffusion (extracellular to periplasm) (ARGtex)
   L-Arginine [extracellular space] ⇌ L-Arginine [periplasm]

8. L-ascorbate transport via diffusion (extracellular to periplasm) (ASCBtex)
   L-Ascorbate [extracellular space] ⇌ L-Ascorbate [periplasm]

9. L-asparagine transport via diffusion (extracellular to periplasm) (ASNtex)
   L-Asparagine [extracellular space] ⇌ L-Asparagine [periplasm]

10. L-aspartate transport via diffusion (extracellular to periplasm) (ASPtex)
   L-Aspartate [extracellular space] ⇌ L-Aspartate [periplasm]

11. Butyrate transport via diffusion (extracellular to periplasm) (BUTtex)
   Butyrate (n-C4:0) [extracellular space] ⇌ Butyrate (n-C4:0) [periplasm]
   Genes: WP_026737259.1 or WP_081724220.1

12. Calcium (Ca+2) transport via diffusion (extracellular to periplasm) (CA2tex), EC 3.6.3.8
   Calcium [extracellular space] ⇌ Calcium [periplasm]
   Genes: WP_026737259.1 or WP_081724220.1

13. Cadmium (Cd+2) transport via diffusion (extracellular to periplasm) (CD2tex)
   Cadmium [extracellular space] ⇌ Cadmium [periplasm]
   Genes: WP_026737259.1 or WP_081724220.1

14. Chloride (Cl-1) transport via diffusion (extracellular to periplasm) (CLtex)
   Chloride [extracellular space] ⇌ Chloride [periplasm]
   Genes: WP_026737259.1 or WP_081724220.1

15. CO2 transport via diffusion (extracellular to periplasm) (CO2tex)
   CO2 [extracellular space] ⇌ CO2 [periplasm]
   Genes: WP_026737259.1 or WP_081724220.1

16. Cobalt (Co+2) transport via diffusion (extracellular to periplasm) (COBALT2tex)
   Co2+ [extracellular space] ⇌ Co2+ [periplasm]
   Genes: WP_026737259.1 or WP_081724220.1

17. L-carnitine transport via diffusion (extracellular to periplasm) (CRNtex)
   L-Carnitine [extracellular space] ⇌ L-Carnitine [periplasm]

18. Copper (Cu+2) transport via diffusion (extracellular to periplasm) (CU2tex)
   Cu2+ [extracellular space] ⇌ Cu2+ [periplasm]
   Genes: WP_026737259.1 or WP_081724220.1

19. Cyanide transport via diffusion (extracellular to periplasm) (CYANtex)
   Hydrogen cyanide [extracellular space] ⇌ Hydrogen cyanide [periplasm]

20. D-Alanine transport via diffusion (extracellular to periplasm) (DALAtex)
   D-Alanine [extracellular space] ⇌ D-Alanine [periplasm]

21. Decanoate transport via diffusion (extracellular to periplasm) (DCAtex)
   Decanoate (n-C10:0) [extracellular space] ⇌ Decanoate (n-C10:0) [periplasm]

22. Ethanol transport via diffusion (extracellular to periplasm) (ETOHtex)
   Ethanol [extracellular space] ⇌ Ethanol [periplasm]
   Genes: WP_026737259.1 or WP_081724220.1

23. Iron (II) transport via diffusion (extracellular to periplasm) (FE2tex)
   Fe2+ [extracellular space] ⇌ Fe2+ [periplasm]
   Genes: WP_026737259.1 or WP_081724220.1

24. Iron (III) transport via diffusion (extracellular to periplasm) (FE3tex)
   Fe3+ [extracellular space] ⇌ Fe3+ [periplasm]
   Genes: WP_026737259.1 or WP_081724220.1

25. Ferrioxamine E transport via diffusion extracellular to periplasm (FEROXEtex)
   Ferrioxamine-E [extracellular space] ⇌ Ferrioxamine-E [periplasm]

26. Formate transport via diffusion (extracellular to periplasm) (FORtex)
   Formate [extracellular space] ⇌ Formate [periplasm]
   Genes: WP_026737259.1 or WP_081724220.1

27. D-fructose transport via diffusion (extracellular to periplasm) (FRUtex)
   D-Fructose [extracellular space] ⇌ D-Fructose [periplasm]

28. Fumarate transport via diffusion (extracellular to periplasm) (FUMtex)
   Fumarate [extracellular space] ⇌ Fumarate [periplasm]

29. D-glucose 1-phosphate transport via diffusion (G1Ptex)
   D-Glucose 1-phosphate [extracellular space] ⇌ D-Glucose 1-phosphate [periplasm]

30. D-galacturonate transport via diffusion (extracellular to periplasm) (GALURtex)
   D-Galacturonate [extracellular space] ⇌ D-Galacturonate [periplasm]
   Genes: WP_026737259.1 or WP_081724220.1

31. D-glucuronate 1-phosphate transport via diffusion (extracellular to periplasm) (GLCUR1Ptex)
   D-Glucuronate 1-phosphate [extracellular space] ⇌ D-Glucuronate 1-phosphate [periplasm]

32. D-glucuronat transport via diffusion (extracellular to periplasm) (GLCURtex)
   D-Glucuronate [extracellular space] ⇌ D-Glucuronate [periplasm]
   Genes: WP_026737259.1 or WP_081724220.1

33. L-glutamine transport via diffusion (extracellular to periplasm) (GLNtex)
   L-Glutamine [extracellular space] ⇌ L-Glutamine [periplasm]

34. Glycerol transport via diffusion (extracellular to periplasm) (GLYCtex)
   Glycerol [extracellular space] ⇌ Glycerol [periplasm]
   Genes: WP_026737259.1 or WP_081724220.1

35. Glycine transport via diffusion (extracellular to periplasm) (GLYtex)
   Glycine [extracellular space] ⇌ Glycine [periplasm]

36. H2O transport via diffusion (extracellular to periplasm) (H2Otex)
   H2O [extracellular space] ⇌ H2O [periplasm]
   Genes: WP_026737259.1 or WP_081724168.1 or WP_081724220.1 (can also be spontaneous)

37. Hydrogen transport via diffusion (extracellular to periplasm) (H2tex)
   H2 [extracellular space] ⇌ H2 [periplasm]
   Genes: WP_026737259.1 or WP_081724220.1

38. Proton transport via diffusion (extracellular to periplasm) (Htex)
   H+ [extracellular space] ⇌ H+ [periplasm]
   Genes: WP_026737259.1 or WP_081724220.1

39. Hypoxanthine transport via diffusion (extracellular to periplasm) (HYXNtex)
   Hypoxanthine [extracellular space] ⇌ Hypoxanthine [periplasm]
   Genes: WP_026737259.1 or WP_081724220.1

40. Inositol transport via diffusion (extracellular to periplasm) (INSTtex)
   Myo-Inositol [extracellular space] ⇌ Myo-Inositol [periplasm]

41. Potassium transport via diffusion (extracellular to periplasm) (Ktex)
   Potassium [extracellular space] ⇌ Potassium [periplasm]
   Genes: WP_026737259.1 or WP_081724220.1

42. L-leucine transport via diffusion (extracellular to periplasm) (LEUtex)
   L-Leucine [extracellular space] ⇌ L-Leucine [periplasm]
   Genes: WP_026737259.1 or WP_081724220.1

43. Malate transport via diffusion (extracellular to periplasm) (MALtex)
   L-Malate [extracellular space] ⇌ L-Malate [periplasm]

44. 2-O-alpha-mannosyl-D-glycerate transport via diffusion (extracellular to periplasm) (MANGLYCtex)
   2(alpha-D-Mannosyl)-D-glycerate [extracellular space] ⇌ 2(alpha-D-Mannosyl)-D-glycerate [periplasm]

45. Methanol transport via diffusion (extracellular to periplasm) (MEOHtex)
   Methanol [extracellular space] ⇌ Methanol [periplasm]
   Genes: WP_026737259.1 or WP_081724220.1

46. Magnesium (Mg+2) transport via diffusion (extracellular to periplasm) (MG2tex)
   Magnesium [extracellular space] ⇌ Magnesium [periplasm]
   Genes: WP_026737259.1 or WP_081724220.1

47. Manganese (Mn+2) transport via diffusion (extracellular to periplasm) (MNtex)
   Mn2+ [extracellular space] ⇌ Mn2+ [periplasm]
   Genes: WP_026737259.1 or WP_081724220.1

48. Sodium transport via diffusion (extracellular to periplasm) (NAtex)
   Sodium [extracellular space] ⇌ Sodium [periplasm]
   Genes: WP_026737259.1 or WP_081724220.1

49. Ammonia transport via diffusion (extracellular to periplasm) (NH4tex)
   Ammonium [extracellular space] ⇌ Ammonium [periplasm]
   Genes: WP_026737259.1 or WP_081724220.1 (can also be spontaneous)

50. Nickel transport via diffusion (extracellular to periplasm) (NI2tex)
   Nickel [extracellular space] ⇌ Nickel [periplasm]
   Genes: WP_026737259.1 or WP_081724220.1

51. Nitrite transport via diffusion (extracellular to periplasm) (NO2tex)
   Nitrite [extracellular space] ⇌ Nitrite [periplasm]
   Genes: WP_026737259.1 or WP_081724220.1

52. Nitrate transport via diffusion (extracellular to periplasm) (NO3tex)
   Nitrate [extracellular space] ⇌ Nitrate [periplasm]
   Genes: WP_026737259.1 or WP_081724220.1

53. Octanoate transport via diffusion (extracellular to periplasm) (OCTAtex)
   Octanoate (n-C8:0) [extracellular space] ⇌ Octanoate (n-C8:0) [periplasm]

54. Phosphate transport via diffusion (extracellular to periplasm) (PItex)
   Phosphate [extracellular space] ⇌ Phosphate [periplasm]
   Genes: WP_026737259.1 or WP_081724220.1

55. Propionate transport via diffusion (PPAtex)
   Propionate (n-C3:0) [extracellular space] ⇌ Propionate (n-C3:0) [periplasm]
   Genes: WP_026737259.1 or WP_081724220.1

56. Phospho-L-serine transport via diffusion (extracellular to periplasm) (PSERtex)
   O-Phospho-L-serine [extracellular space] ⇌ O-Phospho-L-serine [periplasm]

57. Pyruvate transport via diffusion (extracellular to periplasm) (PYRtex)
   Pyruvate [extracellular space] ⇌ Pyruvate [periplasm]
   Genes: WP_026737259.1 or WP_081724220.1

58. Ribose 5-phosphate transport via diffusion (extracellular to periplasm) (R5Ptex)
   Alpha-D-Ribose 5-phosphate [extracellular space] ⇌ Alpha-D-Ribose 5-phosphate [periplasm]

59. Sulfite transport via diffusion (extracellular to periplasm) (SO3tex)
   Sulfite [extracellular space] ⇌ Sulfite [periplasm]
   Genes: WP_026737259.1 or WP_081724220.1

60. Sulfate transport via diffusion (extracellular to periplasm) (SO4tex)
   Sulfate [extracellular space] ⇌ Sulfate [periplasm]
   Genes: WP_026737259.1 or WP_081724220.1

61. Taurine transport via diffusion (extracellular to periplasm) (TAURtex)
   Taurine [extracellular space] ⇌ Taurine [periplasm]
   Genes: WP_026737259.1 or WP_081724220.1

62. Thiocyanate transport via diffusion (extracellular to periplasm) (TCYNTtex)
   Thiocyanate [extracellular space] ⇌ Thiocyanate [periplasm]

63. Phospho-L-threonine transport via diffusion (extracellular to periplasm) (THRPtex)
   L-Threonine O-3-phosphate [extracellular space] ⇌ L-Threonine O-3-phosphate [periplasm]

64. Thiosulfate transport via diffusion (extracellular to periplasm) (TSULtex)
   Thiosulfate [extracellular space] ⇌ Thiosulfate [periplasm]
   Genes: WP_026737259.1 or WP_081724220.1

65. UDPgalactose transport via diffusion (extracellular to periplasm) (UDPGALtex)
   UDPgalactose [extracellular space] ⇌ UDPgalactose [periplasm]

66. L-valine transport via diffusion (extracellular to periplasm) (VALtex)
   L-Valine [extracellular space] ⇌ L-Valine [periplasm]
   Genes: WP_026737259.1 or WP_081724220.1

67. Zinc (Zn+2) transport via diffusion (extracellular to periplasm) (Zn2tex)
   Zinc [extracellular space] ⇌ Zinc [periplasm]
   Genes: WP_026737259.1 or WP_081724220.1

Genes: WP_026737259.1, WP_081724220.1, WP_081724168.1